Vitamin B2 metabolism in Veillonella sp oral taxon 158 str F0412
Subsystem of AGORA2 Veillonella sp oral taxon 158 str F0412, a genome-scale metabolic model of Veillonella sp oral taxon 158 str F0412, version 2.01. It holds 10 reactions and 6 genes.

reaction | equation | compartment | EC | gene rule | PMID
DB4PS: 3,4-Dihydroxy-2-butanone-4-phosphate synthase | D-ribulose 5-phosphate(2-) -> 3,4-dihydroxy-2-butanone 4-phosphate + Formate + H+ | cytosol | 4.1.99.12 | Veillonella_sp_oral_taxon_158_str_F0412__.RAST.CDS.191 and Veillonella_sp_oral_taxon_158_str_F0412__.RAST.CDS.191 | -
RBFSa: riboflavin synthase | 4-(1-D-Ribitylamino)-5-aminouracil + 3,4-dihydroxy-2-butanone 4-phosphate -> 6,7-Dimethyl-8-(1-D-ribityl)lumazine + 2 H2O + phosphate | cytosol | 2.5.1.9 | Veillonella_sp_oral_taxon_158_str_F0412__.RAST.CDS.190 | -
RBFSb: riboflavin synthase | 2 6,7-Dimethyl-8-(1-D-ribityl)lumazine -> 4-(1-D-Ribitylamino)-5-aminouracil + Riboflavin | cytosol | 2.5.1.9 | Veillonella_sp_oral_taxon_158_str_F0412__.RAST.CDS.192 | -
RBFK: Riboflavin Kinase | ATP + Riboflavin -> ADP + FMN + H+ | cytosol | 2.7.1.26 | Veillonella_sp_oral_taxon_158_str_F0412__.RAST.CDS.996 and Veillonella_sp_oral_taxon_158_str_F0412__.RAST.CDS.996 | -
FMNAT: FMN Adenylyltransferase | ATP + FMN + H+ -> FAD + Diphosphate | cytosol | 2.7.7.2 | Veillonella_sp_oral_taxon_158_str_F0412__.RAST.CDS.996 and Veillonella_sp_oral_taxon_158_str_F0412__.RAST.CDS.996 | -
GTPCII: GTP cyclohydrolase II | GTP + 3 H2O -> 2,5-Diamino-6-hydroxy-4-(5-phosphoribosylamino)-pyrimidine + Formate + 2 H+ + Diphosphate | cytosol | 3.5.4.25 | Veillonella_sp_oral_taxon_158_str_F0412__.RAST.CDS.191 | -
DHPPDA: diaminohydroxyphosphoribosylaminopyrimidine deaminase | 2,5-Diamino-6-hydroxy-4-(5-phosphoribosylamino)-pyrimidine + H2O + H+ -> 5-Amino-6-(5-phosphoribosylamino)uracil + Ammonium | cytosol | 3.5.4.26 | Veillonella_sp_oral_taxon_158_str_F0412__.RAST.CDS.193 and Veillonella_sp_oral_taxon_158_str_F0412__.RAST.CDS.193 | -
APRAUR: 5-amino-6-(5-phosphoribosylamino)uracil reductase | 5-Amino-6-(5-phosphoribosylamino)uracil + H+ + NADPH -> 5-Amino-6-(5-phosphoribitylamino)uracil + NADP+ | cytosol | 1.1.1.193 | Veillonella_sp_oral_taxon_158_str_F0412__.RAST.CDS.193 | -
PMDPHT: pyrimidine phosphatase | 5-Amino-6-(5-phosphoribitylamino)uracil + H2O -> 4-(1-D-Ribitylamino)-5-aminouracil + phosphate | cytosol | 3.1.3.- | - | -
GTPDPK: GTP diphosphokinase | ATP + GTP -> AMP + Guanosine 3-diphosphate 5-triphosphate + H+ | cytosol | 2.7.6.5 | Veillonella_sp_oral_taxon_158_str_F0412__.RAST.CDS.1538 | -